Cardiolipin Biosynthesis CL(15:0/i-17:0/i-20:0/i-24:0) (SMP0223308)

Organism: Homo sapiens
Category: Metabolite Pathway / Metabolic

Reactions among these elements:
1. Dihydroxyacetone phosphate + NADH => Glycerol 3-phosphate + NAD; catalyst: Glycerol-3-phosphate dehydrogenase [NAD(+)], cytoplasmic (GPD1)
2. CDP-DG(15:0/15:0) + Glycerol 3-phosphate => PGP(15:0/15:0) + Cytidine monophosphate; catalyst: CDP-diacylglycerol--glycerol-3-phosphate 3-phosphatidyltransferase, mitochondrial

Proteins:
Glycerol-3-phosphate dehydrogenase [NAD(+)], cytoplasmic (GPD1, P21695); 1-Acyl-sn-glycerol-3-phosphate acyltransferase epsilon (AGPAT5, Q9NUQ2); Phosphatidate cytidylyltransferase 2 (CDS2, O95674); CDP-diacylglycerol--glycerol-3-phosphate 3-phosphatidyltransferase, mitochondrial (PGS1, Q32NB8); Phosphatidylglycerophosphatase and protein-tyrosine phosphatase 1 (PTPMT1, Q8WUK0); Cardiolipin synthase (CRLS1, Q9UJA2); Glycerol-3-phosphate acyltransferase

Genes in the diagram:
GPAM

Metabolites:
CDP-DG(15:0/15:0); Coenzyme A; Cytidine monophosphate; Cytidine triphosphate; Dihydroxyacetone phosphate; Glycerol 3-phosphate; Hydrogen Ion; LysoPA(15:0/0:0); NAD; NADH; Oleoyl-CoA; PA(15:0/15:0); PG(16:0/16:0); PGP(15:0/15:0); Phosphate; Pyrophosphate; Tetradecanoyl-CoA ; Water

Description:
Cardiolipin (CL) is an important component of the inner mitochondrial membrane where it constitutes about 20% of the total lipid composition. It is essential for the optimal function of numerous enzymes that are involved in mitochondrial energy metabolism (Wikipedia). Cardiolipin biosynthesis occurs mainly in the mitochondria, but there also exists an alternative synthesis route for CDP-diacylglycerol that takes place in the endoplasmic reticulum. This second route may supplement this pathway. All membrane-localized enzymes are coloured dark green in the image. First, dihydroxyacetone phosphate (or glycerone phosphate) from glycolysis is used by the cytosolic enzyme glycerol-3-phosphate dehydrogenase [NAD(+)] to synthesize sn-glycerol 3-phosphate. Second, the mitochondrial outer membrane enzyme glycerol-3-phosphate acyltransferase esterifies an acyl-group to the sn-1 position of sn-glycerol 3-phosphate to form 1-acyl-sn-glycerol 3-phosphate (lysophosphatidic acid or LPA). Third, the enzyme 1-acyl-sn-glycerol-3-phosphate acyltransferase converts LPA into phosphatidic acid (PA or 1,2-diacyl-sn-glycerol 3-phosphate) by esterifying an acyl-group to the sn-2 position of the glycerol backbone. PA is then transferred to the inner mitochondrial membrane to continue cardiolipin synthesis. Fourth, magnesium-dependent phosphatidate cytidylyltransferase catalyzes the conversion of PA into CDP-diacylglycerol. Fifth, CDP-diacylglycerol--glycerol-3-phosphate 3-phosphatidyltransferase synthesizes phosphatidylglycerophosphate (PGP). Sixth, phosphatidylglycerophosphatase and protein-tyrosine phosphatase dephosphorylates PGP to form phosphatidylglycerol (PG). Last, cardiolipin synthase catalyzes the synthesis of cardiolipin by transferring a phosphatidyl group from a second CDP-diacylglycerol to PG. It requires a divalent metal cation cofactor.

References:
PMID 16678169, PMID 21173190, PMID 22409430, PMID 16460752, PMID 24549054, PMID 7772607, PMID 14702039, PMID 17974005